Folate Metabolism in Schizosaccharomyces pombe 972h-
Subsystem of No description (dengxiao01/model_contorl), a genome-scale metabolic model of Schizosaccharomyces pombe 972h-. It holds 5 reactions and 4 genes.
The model file names no subsystems; reactions are grouped by the subsystem or pathway that their identifiers have in BiGG, VMH, KEGG or MetaCyc, so a group may be only a fragment of its pathway.

1. mnxr145237, EC 2.7.6.3
   H(+) + (7,8-dihydropterin-6-yl)methyl diphosphate + AMP ⇌ ATP + 6-hydroxymethyl-7,8-dihydropterin  (generic compartment 1)
   Genes: fol1;SPBC1734.03;SPBC337.19

2. mnxr188454, EC 1.5.1.15, 3.5.4.9
   (6S)-10-formyltetrahydrofolate + H(+) ⇌ 5,10-methenyltetrahydrofolate + H2O  (generic compartment 1)
   Genes: thf1 or ade9;SPBC2G2.08

3. mnxr188456, EC 1.5.1.15, 1.5.1.5
   (6R)-5,10-methylene-5,6,7,8-tetrahydrofolate + NADP(+) ⇌ 5,10-methenyltetrahydrofolate + NADPH  (generic compartment 1)
   Genes: thf1 or ade9;SPBC2G2.08

4. mnxr188458, EC 1.5.1.15, 1.5.1.5
   NADH + 5,10-methenyltetrahydrofolate ⇌ (6R)-5,10-methylene-5,6,7,8-tetrahydrofolate + NAD(+)  (generic compartment 1)
   Genes: mtd1;SPBC1711.04

5. mnxr191099, EC 6.3.4.3
   (6S)-10-formyltetrahydrofolate + ADP + phosphate ⇌ (6S)-5,6,7,8-tetrahydrofolate + formate + ATP  (generic compartment 1)
   Genes: thf1 or ade9;SPBC2G2.08

Genes: fol1;SPBC1734.03;SPBC337.19, thf1, ade9;SPBC2G2.08, mtd1;SPBC1711.04